O-Antigen nucleotide sugar biosynthesis - Streptococcus pyogenes MGAS315 (serotype M3)
KEGG pathway spg00541
Organism: Streptococcus pyogenes MGAS315 (serotype M3) (Prokaryotes > Bacteria > Bacilli > Streptococcus)
Genes are placed on KEGG's reference pathway by orthology. The organism may not use every step.
Class: Metabolism > Glycan biosynthesis and metabolism

dTDP-L-Rha biosynthesis, Glc-1P => dTDP-L-Rha (module M00793, complete in this genome)
1. D-Glucose 1-phosphate => dTDP-glucose. dTTP + D-Glucose 1-phosphate <=> Diphosphate + dTDP-glucose (R02328, EC 2.7.7.24). Catalysed by glucose-1-phosphate thymidylyltransferase: rmlA (SpyM3_0646).
2. dTDP-glucose => dTDP-4-oxo-6-deoxy-D-glucose. dTDP-glucose <=> dTDP-4-oxo-6-deoxy-D-glucose + H2O (R06513, EC 4.2.1.46). Catalysed by dTDP-glucose 4,6-dehydratase: rmlB (SpyM3_0648).
3. dTDP-4-oxo-6-deoxy-D-glucose <=> dTDP-4-dehydro-beta-L-rhamnose (R06514, EC 5.1.3.13). Catalysed by dTDP-4-dehydrorhamnose 3,5-epimerase: rmlC (SpyM3_0647).
4. dTDP-4-dehydro-beta-L-rhamnose => dTDP-L-rhamnose. dTDP-L-rhamnose + NADP+ <=> dTDP-4-dehydro-beta-L-rhamnose + NADPH + H+ (R02777, EC 1.1.1.133). Catalysed by dTDP-4-dehydrorhamnose reductase: rmlD (SpyM3_0521).

Further reactions
* UDP-glucose => UDP-glucuronate. UDP-glucose + H2O + 2 NAD+ <=> UDP-glucuronate + 2 NADH + 2 H+ (R00286, EC 1.1.1.22). Catalysed by UDPglucose 6-dehydrogenase: SpyM3_0385, hasB (SpyM3_1852).
* N-Acetylneuraminate => N-Acetyl-D-mannosamine. N-Acetylneuraminate <=> N-Acetyl-D-mannosamine + Pyruvate (R01811, EC 4.1.3.3). Catalysed by N-acetylneuraminate lyase: nanH (SpyM3_0185).
* D-Glucose 1-phosphate <=> UDP-glucose. UTP + D-Glucose 1-phosphate <=> Diphosphate + UDP-glucose (R00289, EC 2.7.7.9). Catalysed by UTP--glucose-1-phosphate uridylyltransferase: hasC.2 (SpyM3_0160), hasC (SpyM3_1853).
* N-Acetyl-alpha-D-glucosamine 1-phosphate => UDP-N-acetyl-alpha-D-glucosamine. UTP + N-Acetyl-alpha-D-glucosamine 1-phosphate <=> Diphosphate + UDP-N-acetyl-alpha-D-glucosamine (R00416, EC 2.7.7.23). Catalysed by bifunctional UDP-N-acetylglucosamine pyrophosphorylase / glucosamine-1-phosphate N-acetyltransferase: glmU (SpyM3_0312).

Modules complete in this genome
* dTDP-L-Rha biosynthesis, Glc-1P => dTDP-L-Rha (M00793)
